# Metabolic pathways - Hydrocarboniclastica marina (part 1 of 8)
KEGG pathway hmi01100
Organism: Hydrocarboniclastica marina (Prokaryotes > Bacteria > other Gammaproteobacteria > Hydrocarboniclastica)
Genes are placed on KEGG's reference pathway by orthology. The organism may not use every step.
Class: Pathway map

## Fatty acid biosynthesis, elongation (module M00083, complete in this genome)
1) Acetyl-[acyl-carrier protein] + Malonyl-[acyl-carrier protein] <=> Acetoacetyl-[acp]. Acetyl-[acyl-carrier protein] + Malonyl-[acyl-carrier protein] <=> Acetoacetyl-[acp] + CO2 + Acyl-carrier protein (R04355, EC 2.3.1.179, 2.3.1.41). Catalysed by 3-oxoacyl-[acyl-carrier-protein] synthase I: soil367_04220, soil367_17500; 3-oxoacyl-[acyl-carrier-protein] synthase II: fabF (soil367_06550).
2) Acetoacetyl-[acp] <=> (3R)-3-Hydroxybutanoyl-[acyl-carrier protein]. (3R)-3-Hydroxybutanoyl-[acyl-carrier protein] + NADP+ <=> Acetoacetyl-[acp] + NADPH + H+ (R04533, EC 1.1.1.100). Catalysed by 3-oxoacyl-[acyl-carrier protein] reductase: soil367_06060, soil367_06540, soil367_10925, soil367_11005.
3) (3R)-3-Hydroxybutanoyl-[acyl-carrier protein] <=> But-2-enoyl-[acyl-carrier protein]. (3R)-3-Hydroxybutanoyl-[acyl-carrier protein] <=> But-2-enoyl-[acyl-carrier protein] + H2O (R04428, EC 4.2.1.59). Catalysed by 3-hydroxyacyl-[acyl-carrier protein] dehydratase / trans-2-decenoyl-[acyl-carrier protein] isomerase: soil367_17505; 3-hydroxyacyl-[acyl-carrier-protein] dehydratase: fabZ (soil367_11065).
4) But-2-enoyl-[acyl-carrier protein] <=> Butyryl-[acp]. Butyryl-[acp] + NAD+ <=> But-2-enoyl-[acyl-carrier protein] + NADH + H+ (R04429, EC 1.3.1.9). Catalysed by enoyl-[acyl-carrier protein] reductase I: soil367_09760. Alternatively: Butyryl-[acp] + NADP+ <=> But-2-enoyl-[acyl-carrier protein] + NADPH + H+ (R04430, EC 1.3.1.10). Catalysed by enoyl-[acyl-carrier protein] reductase I: soil367_09760.
5) Butyryl-[acp] + Malonyl-[acyl-carrier protein] <=> 3-Oxohexanoyl-[acp]. Butyryl-[acp] + Malonyl-[acyl-carrier protein] <=> 3-Oxohexanoyl-[acp] + CO2 + Acyl-carrier protein (R04952, EC 2.3.1.179, 2.3.1.41). Catalysed by 3-oxoacyl-[acyl-carrier-protein] synthase I: soil367_04220, soil367_17500; 3-oxoacyl-[acyl-carrier-protein] synthase II: fabF.
6) 3-Oxohexanoyl-[acp] <=> (3R)-3-Hydroxyhexanoyl-[acyl-carrier protein]. (3R)-3-Hydroxyhexanoyl-[acyl-carrier protein] + NADP+ <=> 3-Oxohexanoyl-[acp] + NADPH + H+ (R04953, EC 1.1.1.100). Catalysed by 3-oxoacyl-[acyl-carrier protein] reductase: soil367_06060, soil367_06540, soil367_10925, soil367_11005.
7) (3R)-3-Hydroxyhexanoyl-[acyl-carrier protein] <=> trans-Hex-2-enoyl-[acp]. (3R)-3-Hydroxyhexanoyl-[acyl-carrier protein] <=> trans-Hex-2-enoyl-[acp] + H2O (R04954, EC 4.2.1.59). Catalysed by 3-hydroxyacyl-[acyl-carrier protein] dehydratase / trans-2-decenoyl-[acyl-carrier protein] isomerase: soil367_17505; 3-hydroxyacyl-[acyl-carrier-protein] dehydratase: fabZ.
8) trans-Hex-2-enoyl-[acp] <=> Hexanoyl-[acp]. Hexanoyl-[acp] + NAD+ <=> trans-Hex-2-enoyl-[acp] + NADH + H+ (R04955, EC 1.3.1.9). Catalysed by enoyl-[acyl-carrier protein] reductase I: soil367_09760. Alternatively: Hexanoyl-[acp] + NADP+ <=> trans-Hex-2-enoyl-[acp] + NADPH + H+ (R04956, EC 1.3.1.10). Catalysed by enoyl-[acyl-carrier protein] reductase I: soil367_09760.
9) Hexanoyl-[acp] + Malonyl-[acyl-carrier protein] <=> 3-Oxooctanoyl-[acp]. Hexanoyl-[acp] + Malonyl-[acyl-carrier protein] <=> 3-Oxooctanoyl-[acp] + CO2 + Acyl-carrier protein (R04957, EC 2.3.1.179, 2.3.1.41). Catalysed by 3-oxoacyl-[acyl-carrier-protein] synthase I: soil367_04220, soil367_17500; 3-oxoacyl-[acyl-carrier-protein] synthase II: fabF.
10) 3-Oxooctanoyl-[acp] <=> (3R)-3-Hydroxyoctanoyl-[acyl-carrier protein]. (3R)-3-Hydroxyoctanoyl-[acyl-carrier protein] + NADP+ <=> 3-Oxooctanoyl-[acp] + NADPH + H+ (R04536, EC 1.1.1.100). Catalysed by 3-oxoacyl-[acyl-carrier protein] reductase: soil367_06060, soil367_06540, soil367_10925, soil367_11005.
11) (3R)-3-Hydroxyoctanoyl-[acyl-carrier protein] <=> trans-Oct-2-enoyl-[acp]. (3R)-3-Hydroxyoctanoyl-[acyl-carrier protein] <=> trans-Oct-2-enoyl-[acp] + H2O (R04537, EC 4.2.1.59). Catalysed by 3-hydroxyacyl-[acyl-carrier protein] dehydratase / trans-2-decenoyl-[acyl-carrier protein] isomerase: soil367_17505; 3-hydroxyacyl-[acyl-carrier-protein] dehydratase: fabZ.
12) trans-Oct-2-enoyl-[acp] <=> Octanoyl-[acp]. Octanoyl-[acp] + NAD+ <=> trans-Oct-2-enoyl-[acp] + NADH + H+ (R04958, EC 1.3.1.9). Catalysed by enoyl-[acyl-carrier protein] reductase I: soil367_09760. Alternatively: Octanoyl-[acp] + NADP+ <=> trans-Oct-2-enoyl-[acp] + NADPH + H+ (R04959, EC 1.3.1.10). Catalysed by enoyl-[acyl-carrier protein] reductase I: soil367_09760.
13) Octanoyl-[acp] + Malonyl-[acyl-carrier protein] <=> 3-Oxodecanoyl-[acp]. Octanoyl-[acp] + Malonyl-[acyl-carrier protein] <=> 3-Oxodecanoyl-[acp] + CO2 + Acyl-carrier protein (R04960, EC 2.3.1.179, 2.3.1.41). Catalysed by 3-oxoacyl-[acyl-carrier-protein] synthase I: soil367_04220, soil367_17500; 3-oxoacyl-[acyl-carrier-protein] synthase II: fabF.
14) 3-Oxodecanoyl-[acp] <=> (3R)-3-Hydroxydecanoyl-[acyl-carrier protein]. (3R)-3-Hydroxydecanoyl-[acyl-carrier protein] + NADP+ <=> 3-Oxodecanoyl-[acp] + NADPH (R04534, EC 1.1.1.100). Catalysed by 3-oxoacyl-[acyl-carrier protein] reductase: soil367_06060, soil367_06540, soil367_10925, soil367_11005.
15) (3R)-3-Hydroxydecanoyl-[acyl-carrier protein] <=> trans-Dec-2-enoyl-[acp]. (3R)-3-Hydroxydecanoyl-[acyl-carrier protein] <=> trans-Dec-2-enoyl-[acp] + H2O (R04535, EC 4.2.1.59). Catalysed by 3-hydroxyacyl-[acyl-carrier protein] dehydratase / trans-2-decenoyl-[acyl-carrier protein] isomerase: soil367_17505; 3-hydroxyacyl-[acyl-carrier-protein] dehydratase: fabZ.
16) trans-Dec-2-enoyl-[acp] <=> Decanoyl-[acp]. Decanoyl-[acp] + NAD+ <=> trans-Dec-2-enoyl-[acp] + NADH + H+ (R04961, EC 1.3.1.9). Catalysed by enoyl-[acyl-carrier protein] reductase I: soil367_09760. Alternatively: Decanoyl-[acp] + NADP+ <=> trans-Dec-2-enoyl-[acp] + NADPH + H+ (R04962, EC 1.3.1.10). Catalysed by enoyl-[acyl-carrier protein] reductase I: soil367_09760.
17) Decanoyl-[acp] + Malonyl-[acyl-carrier protein] <=> 3-Oxododecanoyl-[acp]. Decanoyl-[acp] + Malonyl-[acyl-carrier protein] <=> 3-Oxododecanoyl-[acp] + CO2 + Acyl-carrier protein (R04963, EC 2.3.1.179, 2.3.1.41). Catalysed by 3-oxoacyl-[acyl-carrier-protein] synthase I: soil367_04220, soil367_17500; 3-oxoacyl-[acyl-carrier-protein] synthase II: fabF.
18) 3-Oxododecanoyl-[acp] <=> (3R)-3-Hydroxydodecanoyl-[acyl-carrier protein]. (3R)-3-Hydroxydodecanoyl-[acyl-carrier protein] + NADP+ <=> 3-Oxododecanoyl-[acp] + NADPH + H+ (R04964, EC 1.1.1.100). Catalysed by 3-oxoacyl-[acyl-carrier protein] reductase: soil367_06060, soil367_06540, soil367_10925, soil367_11005.
19) (3R)-3-Hydroxydodecanoyl-[acyl-carrier protein] <=> trans-Dodec-2-enoyl-[acp]. (3R)-3-Hydroxydodecanoyl-[acyl-carrier protein] <=> trans-Dodec-2-enoyl-[acp] + H2O (R04965, EC 4.2.1.59). Catalysed by 3-hydroxyacyl-[acyl-carrier protein] dehydratase / trans-2-decenoyl-[acyl-carrier protein] isomerase: soil367_17505; 3-hydroxyacyl-[acyl-carrier-protein] dehydratase: fabZ.
20) trans-Dodec-2-enoyl-[acp] <=> Dodecanoyl-[acyl-carrier protein]. Dodecanoyl-[acyl-carrier protein] + NAD+ <=> trans-Dodec-2-enoyl-[acp] + NADH + H+ (R04724, EC 1.3.1.9). Catalysed by enoyl-[acyl-carrier protein] reductase I: soil367_09760. Alternatively: Dodecanoyl-[acyl-carrier protein] + NADP+ <=> trans-Dodec-2-enoyl-[acp] + NADPH + H+ (R04725, EC 1.3.1.10). Catalysed by enoyl-[acyl-carrier protein] reductase I: soil367_09760.
21) Dodecanoyl-[acyl-carrier protein] + Malonyl-[acyl-carrier protein] <=> 3-Oxotetradecanoyl-[acp]. Dodecanoyl-[acyl-carrier protein] + Malonyl-[acyl-carrier protein] <=> 3-Oxotetradecanoyl-[acp] + CO2 + Acyl-carrier protein (R04726, EC 2.3.1.179, 2.3.1.41). Catalysed by 3-oxoacyl-[acyl-carrier-protein] synthase I: soil367_04220, soil367_17500; 3-oxoacyl-[acyl-carrier-protein] synthase II: fabF.
22) 3-Oxotetradecanoyl-[acp] <=> (3R)-3-Hydroxytetradecanoyl-[acyl-carrier protein]. (3R)-3-Hydroxytetradecanoyl-[acyl-carrier protein] + NADP+ <=> 3-Oxotetradecanoyl-[acp] + NADPH + H+ (R04566, EC 1.1.1.100). Catalysed by 3-oxoacyl-[acyl-carrier protein] reductase: soil367_06060, soil367_06540, soil367_10925, soil367_11005.
23) (3R)-3-Hydroxytetradecanoyl-[acyl-carrier protein] <=> trans-Tetradec-2-enoyl-[acp]. (3R)-3-Hydroxytetradecanoyl-[acyl-carrier protein] <=> trans-Tetradec-2-enoyl-[acp] + H2O (R04568, EC 4.2.1.59). Catalysed by 3-hydroxyacyl-[acyl-carrier protein] dehydratase / trans-2-decenoyl-[acyl-carrier protein] isomerase: soil367_17505; 3-hydroxyacyl-[acyl-carrier-protein] dehydratase: fabZ.
24) trans-Tetradec-2-enoyl-[acp] <=> Tetradecanoyl-[acp]. Tetradecanoyl-[acp] + NAD+ <=> trans-Tetradec-2-enoyl-[acp] + NADH + H+ (R04966, EC 1.3.1.9). Catalysed by enoyl-[acyl-carrier protein] reductase I: soil367_09760. Alternatively: Tetradecanoyl-[acp] + NADP+ <=> trans-Tetradec-2-enoyl-[acp] + NADPH + H+ (R04967, EC 1.3.1.10). Catalysed by enoyl-[acyl-carrier protein] reductase I: soil367_09760.
25) Tetradecanoyl-[acp] + Malonyl-[acyl-carrier protein] <=> 3-Oxohexadecanoyl-[acp]. Tetradecanoyl-[acp] + Malonyl-[acyl-carrier protein] <=> 3-Oxohexadecanoyl-[acp] + CO2 + Acyl-carrier protein (R04968, EC 2.3.1.179, 2.3.1.41). Catalysed by 3-oxoacyl-[acyl-carrier-protein] synthase I: soil367_04220, soil367_17500; 3-oxoacyl-[acyl-carrier-protein] synthase II: fabF.
26) 3-Oxohexadecanoyl-[acp] <=> (3R)-3-Hydroxypalmitoyl-[acyl-carrier protein]. (3R)-3-Hydroxypalmitoyl-[acyl-carrier protein] + NADP+ <=> 3-Oxohexadecanoyl-[acp] + NADPH + H+ (R04543, EC 1.1.1.100). Catalysed by 3-oxoacyl-[acyl-carrier protein] reductase: soil367_06060, soil367_06540, soil367_10925, soil367_11005.
27) (3R)-3-Hydroxypalmitoyl-[acyl-carrier protein] <=> trans-Hexadec-2-enoyl-[acp]. (3R)-3-Hydroxypalmitoyl-[acyl-carrier protein] <=> trans-Hexadec-2-enoyl-[acp] + H2O (R04544, EC 4.2.1.59). Catalysed by 3-hydroxyacyl-[acyl-carrier protein] dehydratase / trans-2-decenoyl-[acyl-carrier protein] isomerase: soil367_17505; 3-hydroxyacyl-[acyl-carrier-protein] dehydratase: fabZ.
28) trans-Hexadec-2-enoyl-[acp] <=> Hexadecanoyl-[acp]. Hexadecanoyl-[acp] + NAD+ <=> trans-Hexadec-2-enoyl-[acp] + NADH + H+ (R04969, EC 1.3.1.9). Catalysed by enoyl-[acyl-carrier protein] reductase I: soil367_09760. Alternatively: Hexadecanoyl-[acp] + NADP+ <=> trans-Hexadec-2-enoyl-[acp] + NADPH + H+ (R04970, EC 1.3.1.10). Catalysed by enoyl-[acyl-carrier protein] reductase I: soil367_09760.

## beta-Oxidation (module M00087, complete in this genome)
1) Palmitoyl-CoA <=> trans-Hexadec-2-enoyl-CoA. Palmitoyl-CoA + FAD <=> trans-Hexadec-2-enoyl-CoA + FADH2 (R01279, EC 1.3.8.7, 1.3.8.8, 1.3.99.-). Catalysed by acyl-CoA dehydrogenase: soil367_02345, soil367_04960, soil367_15535, soil367_17020, soil367_17790; long-chain-acyl-CoA dehydrogenase: soil367_04155; acyl-CoA dehydrogenase: soil367_10165, soil367_17855.
2) trans-Hexadec-2-enoyl-CoA <=> (S)-3-Hydroxyhexadecanoyl-CoA. (S)-3-Hydroxyhexadecanoyl-CoA <=> trans-Hexadec-2-enoyl-CoA + H2O (R04738, EC 4.2.1.17). Catalysed by enoyl-CoA hydratase: soil367_15270; 3-hydroxyacyl-CoA dehydrogenase / enoyl-CoA hydratase / 3-hydroxybutyryl-CoA epimerase: soil367_06185; 3-hydroxyacyl-CoA dehydrogenase / enoyl-CoA hydratase / 3-hydroxybutyryl-CoA epimerase / enoyl-CoA isomerase: soil367_08145.
3) (S)-3-Hydroxyhexadecanoyl-CoA <=> 3-Oxopalmitoyl-CoA. (S)-3-Hydroxyhexadecanoyl-CoA + NAD+ <=> 3-Oxopalmitoyl-CoA + NADH + H+ (R04737, EC 1.1.1.35). Catalysed by 3-hydroxyacyl-CoA dehydrogenase / enoyl-CoA hydratase / 3-hydroxybutyryl-CoA epimerase: soil367_06185; 3-hydroxyacyl-CoA dehydrogenase / enoyl-CoA hydratase / 3-hydroxybutyryl-CoA epimerase / enoyl-CoA isomerase: soil367_08145; 3-hydroxyacyl-CoA dehydrogenase: soil367_02445.
4) 3-Oxopalmitoyl-CoA <=> Tetradecanoyl-CoA + Acetyl-CoA. Tetradecanoyl-CoA + Acetyl-CoA <=> CoA + 3-Oxopalmitoyl-CoA (R03991, EC 2.3.1.16). Catalysed by acetyl-CoA acyltransferase: soil367_02450, soil367_07320, soil367_08150.
5) Tetradecanoyl-CoA <=> trans-Tetradec-2-enoyl-CoA. Tetradecanoyl-CoA + FAD <=> trans-Tetradec-2-enoyl-CoA + FADH2 (R03990, EC 1.3.8.7, 1.3.8.8, 1.3.99.-). Catalysed by acyl-CoA dehydrogenase: soil367_02345, soil367_04960, soil367_15535, soil367_17020, soil367_17790; long-chain-acyl-CoA dehydrogenase: soil367_04155; acyl-CoA dehydrogenase: soil367_10165, soil367_17855.
6) trans-Tetradec-2-enoyl-CoA <=> (S)-3-Hydroxytetradecanoyl-CoA. (S)-3-Hydroxytetradecanoyl-CoA <=> trans-Tetradec-2-enoyl-CoA + H2O (R04740, EC 4.2.1.17). Catalysed by enoyl-CoA hydratase: soil367_15270; 3-hydroxyacyl-CoA dehydrogenase / enoyl-CoA hydratase / 3-hydroxybutyryl-CoA epimerase: soil367_06185; 3-hydroxyacyl-CoA dehydrogenase / enoyl-CoA hydratase / 3-hydroxybutyryl-CoA epimerase / enoyl-CoA isomerase: soil367_08145.
7) (S)-3-Hydroxytetradecanoyl-CoA <=> 3-Oxotetradecanoyl-CoA. (S)-3-Hydroxytetradecanoyl-CoA + NAD+ <=> 3-Oxotetradecanoyl-CoA + NADH (R04739, EC 1.1.1.35). Catalysed by 3-hydroxyacyl-CoA dehydrogenase / enoyl-CoA hydratase / 3-hydroxybutyryl-CoA epimerase: soil367_06185; 3-hydroxyacyl-CoA dehydrogenase / enoyl-CoA hydratase / 3-hydroxybutyryl-CoA epimerase / enoyl-CoA isomerase: soil367_08145; 3-hydroxyacyl-CoA dehydrogenase: soil367_02445.
8) 3-Oxotetradecanoyl-CoA <=> Lauroyl-CoA + Acetyl-CoA. Lauroyl-CoA + Acetyl-CoA <=> CoA + 3-Oxotetradecanoyl-CoA (R03858, EC 2.3.1.16). Catalysed by acetyl-CoA acyltransferase: soil367_02450, soil367_07320, soil367_08150.
9) Lauroyl-CoA <=> 2-trans-Dodecenoyl-CoA. Lauroyl-CoA + FAD <=> 2-trans-Dodecenoyl-CoA + FADH2 (R03857, EC 1.3.8.7, 1.3.8.8, 1.3.99.-). Catalysed by acyl-CoA dehydrogenase: soil367_02345, soil367_04960, soil367_15535, soil367_17020, soil367_17790; long-chain-acyl-CoA dehydrogenase: soil367_04155; acyl-CoA dehydrogenase: soil367_10165, soil367_17855.
10) 2-trans-Dodecenoyl-CoA <=> (S)-3-Hydroxydodecanoyl-CoA. (S)-3-Hydroxydodecanoyl-CoA <=> 2-trans-Dodecenoyl-CoA + H2O (R04170, EC 4.2.1.17). Catalysed by enoyl-CoA hydratase: soil367_15270; 3-hydroxyacyl-CoA dehydrogenase / enoyl-CoA hydratase / 3-hydroxybutyryl-CoA epimerase: soil367_06185; 3-hydroxyacyl-CoA dehydrogenase / enoyl-CoA hydratase / 3-hydroxybutyryl-CoA epimerase / enoyl-CoA isomerase: soil367_08145.
11) (S)-3-Hydroxydodecanoyl-CoA <=> 3-Oxododecanoyl-CoA. (S)-3-Hydroxydodecanoyl-CoA + NAD+ <=> 3-Oxododecanoyl-CoA + NADH + H+ (R04741, EC 1.1.1.35). Catalysed by 3-hydroxyacyl-CoA dehydrogenase / enoyl-CoA hydratase / 3-hydroxybutyryl-CoA epimerase: soil367_06185; 3-hydroxyacyl-CoA dehydrogenase / enoyl-CoA hydratase / 3-hydroxybutyryl-CoA epimerase / enoyl-CoA isomerase: soil367_08145; 3-hydroxyacyl-CoA dehydrogenase: soil367_02445.
12) 3-Oxododecanoyl-CoA <=> Decanoyl-CoA + Acetyl-CoA. Decanoyl-CoA + Acetyl-CoA <=> CoA + 3-Oxododecanoyl-CoA (R04742, EC 2.3.1.16). Catalysed by acetyl-CoA acyltransferase: soil367_02450, soil367_07320, soil367_08150.
13) Decanoyl-CoA <=> trans-Dec-2-enoyl-CoA. Decanoyl-CoA + FAD <=> trans-Dec-2-enoyl-CoA + FADH2 (R04754, EC 1.3.8.7, 1.3.8.8, 1.3.99.-). Catalysed by acyl-CoA dehydrogenase: soil367_02345, soil367_04960, soil367_15535, soil367_17020, soil367_17790; long-chain-acyl-CoA dehydrogenase: soil367_04155; acyl-CoA dehydrogenase: soil367_10165, soil367_17855.
14) trans-Dec-2-enoyl-CoA <=> (S)-Hydroxydecanoyl-CoA. (S)-Hydroxydecanoyl-CoA <=> trans-Dec-2-enoyl-CoA + H2O (R04744, EC 4.2.1.17). Catalysed by enoyl-CoA hydratase: soil367_15270; 3-hydroxyacyl-CoA dehydrogenase / enoyl-CoA hydratase / 3-hydroxybutyryl-CoA epimerase: soil367_06185; 3-hydroxyacyl-CoA dehydrogenase / enoyl-CoA hydratase / 3-hydroxybutyryl-CoA epimerase / enoyl-CoA isomerase: soil367_08145.
15) (S)-Hydroxydecanoyl-CoA <=> 3-Oxodecanoyl-CoA. (S)-Hydroxydecanoyl-CoA + NAD+ <=> 3-Oxodecanoyl-CoA + NADH + H+ (R04743, EC 1.1.1.35). Catalysed by 3-hydroxyacyl-CoA dehydrogenase: soil367_02445.
16) 3-Oxodecanoyl-CoA <=> Octanoyl-CoA + Acetyl-CoA. Octanoyl-CoA + Acetyl-CoA <=> CoA + 3-Oxodecanoyl-CoA (R03778, EC 2.3.1.16). Catalysed by acetyl-CoA acyltransferase: soil367_02450, soil367_07320, soil367_08150.
17) Octanoyl-CoA <=> trans-Oct-2-enoyl-CoA. Octanoyl-CoA + FAD <=> trans-Oct-2-enoyl-CoA + FADH2 (R03777, EC 1.3.8.7, 1.3.8.8, 1.3.99.-). Catalysed by acyl-CoA dehydrogenase: soil367_02345, soil367_04960, soil367_15535, soil367_17020, soil367_17790; long-chain-acyl-CoA dehydrogenase: soil367_04155; acyl-CoA dehydrogenase: soil367_10165, soil367_17855.
18) trans-Oct-2-enoyl-CoA <=> (S)-3-Hydroxyoctanoyl-CoA. (S)-3-Hydroxyoctanoyl-CoA <=> trans-Oct-2-enoyl-CoA + H2O (R04746, EC 4.2.1.17). Catalysed by enoyl-CoA hydratase: soil367_15270; 3-hydroxyacyl-CoA dehydrogenase / enoyl-CoA hydratase / 3-hydroxybutyryl-CoA epimerase: soil367_06185; 3-hydroxyacyl-CoA dehydrogenase / enoyl-CoA hydratase / 3-hydroxybutyryl-CoA epimerase / enoyl-CoA isomerase: soil367_08145.
19) (S)-3-Hydroxyoctanoyl-CoA <=> 3-Oxooctanoyl-CoA. (S)-3-Hydroxyoctanoyl-CoA + NAD+ <=> 3-Oxooctanoyl-CoA + NADH + H+ (R04745, EC 1.1.1.35). Catalysed by 3-hydroxyacyl-CoA dehydrogenase / enoyl-CoA hydratase / 3-hydroxybutyryl-CoA epimerase: soil367_06185; 3-hydroxyacyl-CoA dehydrogenase / enoyl-CoA hydratase / 3-hydroxybutyryl-CoA epimerase / enoyl-CoA isomerase: soil367_08145; 3-hydroxyacyl-CoA dehydrogenase: soil367_02445.
20) 3-Oxooctanoyl-CoA <=> Hexanoyl-CoA + Acetyl-CoA. Hexanoyl-CoA + Acetyl-CoA <=> CoA + 3-Oxooctanoyl-CoA (R04747, EC 2.3.1.16). Catalysed by acetyl-CoA acyltransferase: soil367_02450, soil367_07320, soil367_08150.
21) Hexanoyl-CoA <=> trans-Hex-2-enoyl-CoA. Hexanoyl-CoA + FAD <=> trans-Hex-2-enoyl-CoA + FADH2 (R04751, EC 1.3.8.7, 1.3.8.8, 1.3.99.-). Catalysed by acyl-CoA dehydrogenase: soil367_02345, soil367_04960, soil367_15535, soil367_17020, soil367_17790; long-chain-acyl-CoA dehydrogenase: soil367_04155; acyl-CoA dehydrogenase: soil367_10165, soil367_17855.
22) trans-Hex-2-enoyl-CoA <=> (S)-Hydroxyhexanoyl-CoA. (S)-Hydroxyhexanoyl-CoA <=> trans-Hex-2-enoyl-CoA + H2O (R04749, EC 4.2.1.17). Catalysed by enoyl-CoA hydratase: soil367_15270; 3-hydroxyacyl-CoA dehydrogenase / enoyl-CoA hydratase / 3-hydroxybutyryl-CoA epimerase: soil367_06185; 3-hydroxyacyl-CoA dehydrogenase / enoyl-CoA hydratase / 3-hydroxybutyryl-CoA epimerase / enoyl-CoA isomerase: soil367_08145.
23) (S)-Hydroxyhexanoyl-CoA <=> 3-Oxohexanoyl-CoA. (S)-Hydroxyhexanoyl-CoA + NAD+ <=> 3-Oxohexanoyl-CoA + NADH + H+ (R04748, EC 1.1.1.35). Catalysed by 3-hydroxyacyl-CoA dehydrogenase / enoyl-CoA hydratase / 3-hydroxybutyryl-CoA epimerase: soil367_06185; 3-hydroxyacyl-CoA dehydrogenase / enoyl-CoA hydratase / 3-hydroxybutyryl-CoA epimerase / enoyl-CoA isomerase: soil367_08145; 3-hydroxyacyl-CoA dehydrogenase: soil367_02445.
24) 3-Oxohexanoyl-CoA <=> Butanoyl-CoA + Acetyl-CoA. Acetyl-CoA + Butanoyl-CoA <=> CoA + 3-Oxohexanoyl-CoA (R01177, EC 2.3.1.16, 2.3.1.9). Catalysed by acetyl-CoA C-acetyltransferase: soil367_02450, soil367_06190, soil367_07320, soil367_10920, soil367_11770, soil367_13365; acetyl-CoA acyltransferase: soil367_02450, soil367_07320, soil367_08150.
25) Butanoyl-CoA <=> Crotonoyl-CoA. Butanoyl-CoA + FAD <=> FADH2 + Crotonoyl-CoA (R01175, EC 1.3.8.7, 1.3.99.-). Catalysed by acyl-CoA dehydrogenase: soil367_02345, soil367_04960, soil367_15535, soil367_17020, soil367_17790; acyl-CoA dehydrogenase: soil367_10165, soil367_17855.
26) Crotonoyl-CoA <=> (S)-3-Hydroxybutanoyl-CoA. (S)-3-Hydroxybutanoyl-CoA <=> Crotonoyl-CoA + H2O (R03026, EC 4.2.1.17). Catalysed by enoyl-CoA hydratase: soil367_15270; 3-hydroxyacyl-CoA dehydrogenase / enoyl-CoA hydratase / 3-hydroxybutyryl-CoA epimerase: soil367_06185; 3-hydroxyacyl-CoA dehydrogenase / enoyl-CoA hydratase / 3-hydroxybutyryl-CoA epimerase / enoyl-CoA isomerase: soil367_08145.
27) (S)-3-Hydroxybutanoyl-CoA <=> Acetoacetyl-CoA. (S)-3-Hydroxybutanoyl-CoA + NAD+ <=> Acetoacetyl-CoA + NADH + H+ (R01975, EC 1.1.1.35). Catalysed by 3-hydroxyacyl-CoA dehydrogenase / enoyl-CoA hydratase / 3-hydroxybutyryl-CoA epimerase: soil367_06185; 3-hydroxyacyl-CoA dehydrogenase / enoyl-CoA hydratase / 3-hydroxybutyryl-CoA epimerase / enoyl-CoA isomerase: soil367_08145; 3-hydroxyacyl-CoA dehydrogenase: soil367_02445.
28) Acetoacetyl-CoA <=> Acetyl-CoA. 2 Acetyl-CoA <=> CoA + Acetoacetyl-CoA (R00238, EC 2.3.1.16, 2.3.1.9). Catalysed by acetyl-CoA C-acetyltransferase: soil367_02450, soil367_06190, soil367_07320, soil367_10920, soil367_11770, soil367_13365; acetyl-CoA acyltransferase: soil367_02450, soil367_07320, soil367_08150.

## De novo purine biosynthesis, PRPP + glutamine => IMP (module M00048, complete in this genome)
1) 5-Phospho-alpha-D-ribose 1-diphosphate + L-Glutamine <=> 5-Phosphoribosylamine. 5-Phosphoribosylamine + Diphosphate + L-Glutamate <=> L-Glutamine + 5-Phospho-alpha-D-ribose 1-diphosphate + H2O (R01072, EC 2.4.2.14). Catalysed by amidophosphoribosyltransferase: soil367_09815.
2) 5-Phosphoribosylamine <=> 5'-Phosphoribosylglycinamide. ATP + 5-Phosphoribosylamine + Glycine <=> ADP + Orthophosphate + 5'-Phosphoribosylglycinamide (R04144, EC 6.3.4.13). Catalysed by phosphoribosylamine---glycine ligase: soil367_15600.
3) 5'-Phosphoribosylglycinamide <=> 5'-Phosphoribosyl-N-formylglycinamide. 10-Formyltetrahydrofolate + 5'-Phosphoribosylglycinamide <=> Tetrahydrofolate + 5'-Phosphoribosyl-N-formylglycinamide (R04325, EC 2.1.2.2). Catalysed by phosphoribosylglycinamide formyltransferase 1: soil367_10645. Alternatively: Formate + ATP + 5'-Phosphoribosylglycinamide <=> ADP + Orthophosphate + 5'-Phosphoribosyl-N-formylglycinamide (R06974, EC 6.3.1.21). Catalysed by phosphoribosylglycinamide formyltransferase 2: soil367_06240.
4) 5'-Phosphoribosyl-N-formylglycinamide <=> 2-(Formamido)-N1-(5'-phosphoribosyl)acetamidine. ATP + 5'-Phosphoribosyl-N-formylglycinamide + L-Glutamine + H2O <=> ADP + Orthophosphate + 2-(Formamido)-N1-(5'-phosphoribosyl)acetamidine + L-Glutamate (R04463, EC 6.3.5.3). Catalysed by phosphoribosylformylglycinamidine synthase: soil367_06210.
5) 2-(Formamido)-N1-(5'-phosphoribosyl)acetamidine <=> Aminoimidazole ribotide. ATP + 2-(Formamido)-N1-(5'-phosphoribosyl)acetamidine <=> ADP + Orthophosphate + Aminoimidazole ribotide (R04208, EC 6.3.3.1). Catalysed by phosphoribosylformylglycinamidine cyclo-ligase: soil367_10640.
6) Aminoimidazole ribotide <=> 5-Carboxyamino-1-(5-phospho-D-ribosyl)imidazole. ATP + Aminoimidazole ribotide + HCO3- <=> ADP + Orthophosphate + 5-Carboxyamino-1-(5-phospho-D-ribosyl)imidazole (R07404, EC 6.3.4.18). Catalysed by 5-(carboxyamino)imidazole ribonucleotide synthase: soil367_10965.
7) 5-Carboxyamino-1-(5-phospho-D-ribosyl)imidazole <=> 1-(5-Phospho-D-ribosyl)-5-amino-4-imidazolecarboxylate (R07405, EC 5.4.99.18). Catalysed by 5-(carboxyamino)imidazole ribonucleotide mutase: purE (soil367_10960).
8) 1-(5-Phospho-D-ribosyl)-5-amino-4-imidazolecarboxylate <=> 1-(5'-Phosphoribosyl)-5-amino-4-(N-succinocarboxamide)-imidazole. ATP + 1-(5-Phospho-D-ribosyl)-5-amino-4-imidazolecarboxylate + L-Aspartate <=> ADP + Orthophosphate + 1-(5'-Phosphoribosyl)-5-amino-4-(N-succinocarboxamide)-imidazole (R04591, EC 6.3.2.6). Catalysed by phosphoribosylaminoimidazole-succinocarboxamide synthase: soil367_07800.
9) 1-(5'-Phosphoribosyl)-5-amino-4-(N-succinocarboxamide)-imidazole <=> 1-(5'-Phosphoribosyl)-5-amino-4-imidazolecarboxamide. 1-(5'-Phosphoribosyl)-5-amino-4-(N-succinocarboxamide)-imidazole <=> Fumarate + 1-(5'-Phosphoribosyl)-5-amino-4-imidazolecarboxamide (R04559, EC 4.3.2.2). Catalysed by adenylosuccinate lyase: soil367_06855.
10) 1-(5'-Phosphoribosyl)-5-amino-4-imidazolecarboxamide <=> 1-(5'-Phosphoribosyl)-5-formamido-4-imidazolecarboxamide. 10-Formyltetrahydrofolate + 1-(5'-Phosphoribosyl)-5-amino-4-imidazolecarboxamide <=> Tetrahydrofolate + 1-(5'-Phosphoribosyl)-5-formamido-4-imidazolecarboxamide (R04560, EC 2.1.2.3). Catalysed by phosphoribosylaminoimidazolecarboxamide formyltransferase / IMP cyclohydrolase: soil367_15595.
11) 1-(5'-Phosphoribosyl)-5-formamido-4-imidazolecarboxamide <=> IMP. IMP + H2O <=> 1-(5'-Phosphoribosyl)-5-formamido-4-imidazolecarboxamide (R01127, EC 3.5.4.10). Catalysed by phosphoribosylaminoimidazolecarboxamide formyltransferase / IMP cyclohydrolase: soil367_15595.

## Citrate cycle (TCA cycle, Krebs cycle) (module M00009, complete in this genome)
1) Acetyl-CoA + Oxaloacetate <=> Citrate. Citrate + CoA <=> Acetyl-CoA + H2O + Oxaloacetate (R00351, EC 2.3.3.1, 2.3.3.5). Catalysed by citrate synthase: gltA (soil367_08165); 2-methylcitrate synthase: soil367_14920.
2) Citrate <=> Isocitrate. Citrate <=> cis-Aconitate + H2O (R01325, EC 4.2.1.3). Catalysed by aconitate hydratase 2 / 2-methylisocitrate dehydratase: acnB (soil367_06585); aconitate hydratase A / 2-methylisocitrate dehydratase: acnA (soil367_01665). Then: Isocitrate <=> cis-Aconitate + H2O (R01900, EC 4.2.1.3). Catalysed by aconitate hydratase 2 / 2-methylisocitrate dehydratase: acnB; aconitate hydratase A / 2-methylisocitrate dehydratase: acnA. Alternatively: Citrate <=> Isocitrate (R01324, EC 4.2.1.3). Catalysed by aconitate hydratase 2 / 2-methylisocitrate dehydratase: acnB; aconitate hydratase A / 2-methylisocitrate dehydratase: acnA.
3) Isocitrate <=> 2-Oxoglutarate. Isocitrate + NADP+ <=> Oxalosuccinate + NADPH + H+ (R01899, EC 1.1.1.42). Catalysed by isocitrate dehydrogenase: soil367_06880, soil367_17400. Then: Oxalosuccinate <=> 2-Oxoglutarate + CO2 (R00268, EC 1.1.1.42). Catalysed by isocitrate dehydrogenase: soil367_06880, soil367_17400. Alternatively: Isocitrate + NADP+ <=> 2-Oxoglutarate + CO2 + NADPH + H+ (R00267, EC 1.1.1.42). Catalysed by isocitrate dehydrogenase: soil367_06880, soil367_17400.
4) 2-Oxoglutarate + Enzyme N6-(lipoyl)lysine => [Dihydrolipoyllysine-residue succinyltransferase] S-succinyldihydrolipoyllysine. 2-Oxoglutarate + Thiamin diphosphate <=> 3-Carboxy-1-hydroxypropyl-ThPP + CO2 (R00621, EC 1.2.4.2). Catalysed by 2-oxoglutarate dehydrogenase E1 component: soil367_08190. Then: 3-Carboxy-1-hydroxypropyl-ThPP + Enzyme N6-(lipoyl)lysine <=> [Dihydrolipoyllysine-residue succinyltransferase] S-succinyldihydrolipoyllysine + Thiamin diphosphate (R03316, EC 1.2.4.2). Catalysed by 2-oxoglutarate dehydrogenase E1 component: soil367_08190. Alternatively: 2-Oxoglutarate + Enzyme N6-(lipoyl)lysine <=> [Dihydrolipoyllysine-residue succinyltransferase] S-succinyldihydrolipoyllysine + CO2 (R01700, EC 1.2.4.2). Catalysed by 2-oxoglutarate dehydrogenase E1 component: soil367_08190.
5) [Dihydrolipoyllysine-residue succinyltransferase] S-succinyldihydrolipoyllysine => Succinyl-CoA + Enzyme N6-(dihydrolipoyl)lysine. Succinyl-CoA + Enzyme N6-(dihydrolipoyl)lysine <=> CoA + [Dihydrolipoyllysine-residue succinyltransferase] S-succinyldihydrolipoyllysine (R02570, EC 2.3.1.61). Catalysed by 2-oxoglutarate dehydrogenase E2 component (dihydrolipoamide succinyltransferase): soil367_08195.
6) Enzyme N6-(dihydrolipoyl)lysine <=> Enzyme N6-(lipoyl)lysine. Enzyme N6-(dihydrolipoyl)lysine + NAD+ <=> Enzyme N6-(lipoyl)lysine + NADH + H+ (R07618, EC 1.8.1.4). Catalysed by dihydrolipoyl dehydrogenase: lpdA (soil367_08200), soil367_15650.
7) Succinyl-CoA <=> Succinate. ATP + Succinate + CoA <=> ADP + Orthophosphate + Succinyl-CoA (R00405, EC 6.2.1.5). Catalysed by succinyl-CoA synthetase alpha subunit: soil367_08210; succinyl-CoA synthetase beta subunit: soil367_08205.
8) Succinate <=> Fumarate. Quinone + Succinate <=> Hydroquinone + Fumarate (R02164, EC 1.3.5.1). Catalysed by succinate dehydrogenase flavoprotein subunit: soil367_08180; succinate dehydrogenase iron-sulfur subunit: soil367_05165, soil367_08185; succinate dehydrogenase cytochrome b subunit: sdhC (soil367_08170); succinate dehydrogenase membrane anchor subunit: sdhD (soil367_08175).
9) Fumarate <=> (S)-Malate. (S)-Malate <=> Fumarate + H2O (R01082, EC 4.2.1.2). Catalysed by fumarate hydratase, class I: soil367_07240; fumarate hydratase, class II: soil367_13980.
10) (S)-Malate <=> Oxaloacetate. (S)-Malate + Quinone <=> Oxaloacetate + Hydroquinone (R00361, EC 1.1.5.4). Catalysed by malate dehydrogenase (quinone): mqo (soil367_00625).

## Valine/isoleucine biosynthesis, pyruvate => valine / 2-oxobutanoate => isoleucine (module M00019, complete in this genome)
1) Pyruvate <=> (S)-2-Acetolactate. (S)-2-Acetolactate + CO2 <=> 2 Pyruvate (R00226, EC 2.2.1.6). Catalysed by acetolactate synthase I/II/III large subunit: soil367_03720, soil367_15115; acetolactate synthase I/III small subunit: soil367_03725.
2) (S)-2-Acetolactate <=> 3-Hydroxy-3-methyl-2-oxobutanoic acid (R05071, EC 1.1.1.86). Catalysed by ketol-acid reductoisomerase: soil367_03730.
3) 3-Hydroxy-3-methyl-2-oxobutanoic acid => (R)-2,3-Dihydroxy-3-methylbutanoate. (R)-2,3-Dihydroxy-3-methylbutanoate + NADP+ <=> 3-Hydroxy-3-methyl-2-oxobutanoic acid + NADPH + H+ (R04440, EC 1.1.1.86). Catalysed by ketol-acid reductoisomerase: soil367_03730.
* Alternative to steps 2-3: (S)-2-Acetolactate => (R)-2,3-Dihydroxy-3-methylbutanoate. (R)-2,3-Dihydroxy-3-methylbutanoate + NADP+ <=> (S)-2-Acetolactate + NADPH + H+ (R04439, EC 1.1.1.86). Catalysed by ketol-acid reductoisomerase: soil367_03730.
4) (R)-2,3-Dihydroxy-3-methylbutanoate <=> 3-Methyl-2-oxobutanoic acid. (R)-2,3-Dihydroxy-3-methylbutanoate <=> 3-Methyl-2-oxobutanoic acid + H2O (R04441, EC 4.2.1.9). Catalysed by dihydroxy-acid dehydratase: soil367_04030, ilvD (soil367_15615).
5) 3-Methyl-2-oxobutanoic acid <=> L-Valine. L-Valine + 2-Oxoglutarate <=> 3-Methyl-2-oxobutanoic acid + L-Glutamate (R01214, EC 2.6.1.42). Catalysed by branched-chain amino acid aminotransferase: soil367_03120.
